Degradation of aromatic compounds - Staphylococcus lloydii
KEGG pathway sllo01220
Organism: Staphylococcus lloydii (Prokaryotes > Bacteria > Bacilli > Staphylococcus)
Genes are placed on KEGG's reference pathway by orthology. The organism may not use every step.
Class: Pathway map

## Reactions
  Catechol => 2-Hydroxymuconate semialdehyde. Catechol + Oxygen <=> 2-Hydroxymuconate semialdehyde (R00816, EC 1.13.11.2). Catalysed by catechol 2,3-dioxygenase: ISP08_02425.
  2-Hydroxymuconate <=> gamma-Oxalocrotonate (R03966, EC 5.3.2.6). Catalysed by 4-oxalocrotonate tautomerase: ISP08_07320.
  4-Methylcatechol => 2-Hydroxy-5-methyl-cis,cis-muconic semialdehyde. 4-Methylcatechol + Oxygen <=> 2-Hydroxy-5-methyl-cis,cis-muconic semialdehyde (R05295, EC 1.13.11.2). Catalysed by catechol 2,3-dioxygenase: ISP08_02425.
  2-Hydroxy-5-methyl-cis,cis-muconate <=> 2-Oxo-5-methyl-cis-muconate (R05389, EC 5.3.2.6). Catalysed by 4-oxalocrotonate tautomerase: ISP08_07320.
  2,3-Dihydroxytoluene => 2-Hydroxy-6-keto-2,4-heptadienoate. 2,3-Dihydroxytoluene + Oxygen <=> 2-Hydroxy-6-keto-2,4-heptadienoate (R04089, EC 1.13.11.2). Catalysed by catechol 2,3-dioxygenase: ISP08_02425.
  3-Vinylcatechol => 2-Hydroxy-6-oxoocta-2,4,7-trienoate. 3-Vinylcatechol + Oxygen <=> 2-Hydroxy-6-oxoocta-2,4,7-trienoate (R05404, EC 1.13.11.2). Catalysed by catechol 2,3-dioxygenase: ISP08_02425.
